D-Alanine metabolism in Meiothermus ruber (strain ATCC 35948 / DSM 1279 / VKM B-1258 / 21)
Subsystem of Path2Models BMID000000142158, a genome-scale metabolic model of Meiothermus ruber (strain ATCC 35948 / DSM 1279 / VKM B-1258 / 21). It holds 2 reactions and 2 genes.
The model assigns no subsystems; reactions are grouped by the KEGG pathway of their KEGG reaction, so a group may be only a fragment of its pathway. Arrows are two-way because the pipeline did not curate directions.

- H(+) + D-alanyl-D-alanine + ADP + phosphate ⇌ 2 D-alanine zwitterion + ATP in the intracellular. D-alanine:D-alanine ligase (ADP-forming) (EC 6.3.2.4), encoded by MetaCyc_GI6U_342_MONOMER.
- D-alanine zwitterion ⇌ L-alanine zwitterion in the intracellular. alanine racemase (EC 5.1.1.1), encoded by MetaCyc_GI6U_204_MONOMER.

Genes: MetaCyc_GI6U_342_MONOMER, MetaCyc_GI6U_204_MONOMER